One subsystem of E. coli iJR904 (bioasp/meneco-pp), a genome-scale metabolic model of an organism or community that the file does not name: 136 reactions.
The model file names no subsystems; reactions are grouped by the subsystem or pathway that their identifiers have in BiGG, VMH, KEGG or MetaCyc, so a group may be only a fragment of its pathway.

1. 2-Dehydro-L-gulonate reductase to gluconate (NADH)
   2-Dehydro-L-gulonate + H+ + Nicotinamide adenine dinucleotide - reduced → D-Gluconate + Nicotinamide adenine dinucleotide  (cytosol)

2. 5-dehydro-D-gluconate reductase, EC 1.1.1, 1.1.1.69
   5-Dehydro-D-gluconate + H+ + Nicotinamide adenine dinucleotide phosphate - reduced ⇌ Nicotinamide adenine dinucleotide phosphate + D-Gluconate  (cytosol)

3. 2-dehydro-L-gulonate reductase (NADPH)
   2-Dehydro-L-gulonate + H+ + Nicotinamide adenine dinucleotide phosphate - reduced → Nicotinamide adenine dinucleotide phosphate + idon-L  (cytosol)

4. L-idonate 5-dehydrogenase, EC 1.1.1.264, 1.1.1.366
   5-Dehydro-D-gluconate + H+ + Nicotinamide adenine dinucleotide - reduced ⇌ idon-L + Nicotinamide adenine dinucleotide  (cytosol)

5. 3-hydroxycinnamate hydroxylase, EC 1.14.13.127
   3-hydroxycinnamic acid + H+ + Nicotinamide adenine dinucleotide - reduced + O2 → 2,3-dihydroxicinnamic acid + H2O + Nicotinamide adenine dinucleotide  (cytosol)

6. 3-(3-hydroxy-phenyl)propionate hydroxylase, EC 1.14.13.127
   3-(3-hydroxy-phenyl)propionate + H+ + Nicotinamide adenine dinucleotide - reduced + O2 → H2O + Nicotinamide adenine dinucleotide + 3-(2,3-Dihydroxyphenyl)propanoate  (cytosol)

7. 2,3-dihydroxypheylpropionate 1,2-dioxygenase, EC 1.13.11.16
   3-(2,3-Dihydroxyphenyl)propanoate + O2 → 2-Hydroxy-6-oxonona-2,4-diene-1,9-dioate + H+  (cytosol)

8. 2-hydroxy-6-ketonona-2,4-dienedioic acid hydrolase, EC 3.7.1.14
   H2O + 2-Hydroxy-6-oxonona-2,4-diene-1,9-dioate → Succinate + H+ + 2-Oxopent-4-enoate  (cytosol)

9. Methylisocitrate lyase, EC 4.1.3.30
   Methylisocitrate ⇌ Pyruvate + Succinate  (cytosol)

10. 2-dehydro-3-deoxy-6-phosphogalactonate aldolase, EC 4.1.2.21, 4.1.2.55
   2-Dehydro-3-deoxy-D-galactonate 6-phosphate ⇌ Pyruvate + Glyceraldehyde 3-phosphate  (cytosol)

11. Alpha-amylase
   1,4-alpha-D-glucan → Maltohexaose  (cytosol)

12. Amylomaltase (maltohexaose), EC 2.4.1.25
   Maltose C12H22O11 + Maltohexaose → glc-D + Maltoheptaose  (cytosol)

13. D-glucose O-acetyltransferase, EC 2.3.1.79
   Acetyl-CoA + glc-D ⇌ acglc-D + Coenzyme A  (cytosol)

14. Maltodextrin glucosidase (maltoheptaose), EC 3.2.1.20
   H2O + Maltoheptaose → Maltohexaose + glc-D  (cytosol)

15. Maltodextrin glucosidase (maltohexaose), EC 3.2.1.20
   H2O + Maltohexaose → glc-D + Maltopentaose  (cytosol)

16. Amylomaltase (maltopentaose), EC 2.4.1.25
   Maltose C12H22O11 + Maltopentaose → Maltohexaose + glc-D  (cytosol)

17. Maltodextrin glucosidase (maltopentaose), EC 3.2.1.20, 3.2.1.74
   H2O + Maltopentaose → Maltotetraose + glc-D  (cytosol)

18. Amylomaltase (maltotetraose), EC 2.4.1.25
   Maltose C12H22O11 + Maltotetraose → glc-D + Maltopentaose  (cytosol)

19. Maltodextrin phosphorylase (maltopentaose), EC 2.4.1.1
   Maltopentaose + Phosphate ⇌ D-Glucose 1-phosphate + Maltotetraose  (cytosol)

20. UDPglucose--hexose-1-phosphate uridylyltransferase, EC 2.7.7.12
   Alpha-D-Galactose 1-phosphate + UDPglucose ⇌ D-Glucose 1-phosphate + UDPgalactose  (cytosol)

21. UDPglucose 4-epimerase, EC 5.1.3.2
   UDPglucose ⇌ UDPgalactose  (cytosol)

22. Maltodextrin glucosidase (maltotetraose)
   H2O + Maltotetraose → Maltotriose C18H32O16 + glc-D  (cytosol)

23. Amylomaltase (maltotriose), EC 2.4.1.25
   Maltose C12H22O11 + Maltotriose C18H32O16 → Maltotetraose + glc-D  (cytosol)

24. Maltodextrin glucosidase (maltotriose), EC 3.2.1.20
   H2O + Maltotriose C18H32O16 → glc-D + Maltose C12H22O11  (cytosol)

25. Maltose O-acetyltransferase, EC 2.3.1.79
   Acetyl-CoA + Maltose C12H22O11 ⇌ Acetyl-maltose + Coenzyme A  (cytosol)

26. Alpha-amylase (periplasm)
   1,4-alpha-D-glucan → Maltohexaose  (periplasm)

27. N-Acetylneuraminate lyase, EC 4.1.3.3
   N-Acetylneuraminate → Pyruvate + N-Acetyl-D-mannosamine  (cytosol)

28. N-acetyl-D-mannosamine kinase, EC 2.7.1.60
   N-Acetyl-D-mannosamine + ATP C10H12N5O13P3 → ADP C10H12N5O10P2 + H+ + N-Acetyl-D-mannosamine 6-phosphate  (cytosol)

29. N-acetylglucosamine-6-phosphate deacetylase, EC 3.5.1.25
   N-Acetyl-D-glucosamine 6-phosphate + H2O → Acetate + D-Glucosamine 6-phosphate  (cytosol)

30. Glucosamine-6-phosphate deaminase, EC 3.5.99.6
   D-Glucosamine 6-phosphate + H2O → Ammonium + D-Fructose 6-phosphate  (cytosol)

31. D-fructose 6-phosphate phosphatase
   D-Fructose 6-phosphate + H2O → Phosphate + D-Fructose  (cytosol)

32. Hexokinase (D-fructose:ATP), EC 2.7.1.1, 2.7.1.4
   ATP C10H12N5O13P3 + D-Fructose → ADP C10H12N5O10P2 + H+ + D-Fructose 6-phosphate  (cytosol)

33. Mannitol-1-phosphate 5-dehydrogenase, EC 1.1.1.17
   D-Mannitol 1-phosphate + Nicotinamide adenine dinucleotide ⇌ H+ + D-Fructose 6-phosphate + Nicotinamide adenine dinucleotide - reduced  (cytosol)

34. Mannose-6-phosphate isomerase, EC 5.3.1.8
   D-Mannose 6-phosphate ⇌ D-Fructose 6-phosphate  (cytosol)

35. Sorbitol-6-phosphate dehydrogenase, EC 1.1.1.140
   Nicotinamide adenine dinucleotide + D-Sorbitol 6-phosphate ⇌ H+ + D-Fructose 6-phosphate + Nicotinamide adenine dinucleotide - reduced  (cytosol)

36. Alcohol dehydrogenase (glycerol), EC 1.1.1.21, 1.1.1.72
   D-Glyceraldehyde + H+ + Nicotinamide adenine dinucleotide - reduced ⇌ Nicotinamide adenine dinucleotide + Glycerol  (cytosol)

37. Glycerol dehydrogenase, EC 1.1.1.6
   Glycerol + Nicotinamide adenine dinucleotide → H+ + Dihydroxyacetone + Nicotinamide adenine dinucleotide - reduced  (cytosol)

38. Dihydroxyacetone phosphotransferase, EC 2.7.1.121
   Dihydroxyacetone + Phosphoenolpyruvate → Pyruvate + Dihydroxyacetone phosphate  (cytosol)

39. L-fuculose 1-phosphate aldolase, EC 4.1.2.17
   L-Fuculose 1-phosphate ⇌ lald-L + Dihydroxyacetone phosphate  (cytosol)

40. Glycerol-3-phosphate dehydrogenase (NADP), EC 1.1.1.94
   Glycerol 3-phosphate + Nicotinamide adenine dinucleotide phosphate ⇌ H+ + Nicotinamide adenine dinucleotide phosphate - reduced + Dihydroxyacetone phosphate  (cytosol)

41. Lactaldehyde dehydrogenase, EC 1.2.1.22
   H2O + lald-L + Nicotinamide adenine dinucleotide → 2 H+ + lac-L + Nicotinamide adenine dinucleotide - reduced  (cytosol)

42. Glycerol kinase, EC 2.7.1.30
   ATP C10H12N5O13P3 + Glycerol → ADP C10H12N5O10P2 + H+ + Glycerol 3-phosphate  (cytosol)

43. Glycerol-3-phosphatase, EC 3.1.3.2, 3.1.3.21
   Glycerol 3-phosphate + H2O → Phosphate + Glycerol  (cytosol)

44. Aldehyde dehydrogenase (phenylacetaldehyde, NAD), EC 1.2.1.39, 1.2.1.5
   H2O + Nicotinamide adenine dinucleotide + Phenylacetaldehyde ⇌ 2 H+ + Phenylacetic acid + Nicotinamide adenine dinucleotide - reduced  (cytosol)

45. Aldehyde dehydrogenase (propanal, NADP)
   H2O + Nicotinamide adenine dinucleotide phosphate + Propanal → 2 H+ + Nicotinamide adenine dinucleotide phosphate - reduced + Propionate (n-C3:0)  (cytosol)

46. Propionate kinase, EC 2.7.2.15
   ADP C10H12N5O10P2 + Propanoyl phosphate ⇌ ATP C10H12N5O13P3 + Propionate (n-C3:0)  (cytosol)

47. Aldehyde dehydrogenase (butanal, NAD)
   Butanal C4H8O + H2O + Nicotinamide adenine dinucleotide → Butyrate (n-C4:0) + 2 H+ + Nicotinamide adenine dinucleotide - reduced  (cytosol)

48. Acetyl-CoA:butyrate-CoA transferase, EC 2.8.3.8
   Acetyl-CoA + Butyrate (n-C4:0) → Acetate + Butanoyl-CoA  (cytosol)

49. Allantoate amidohydrolase, EC 3.5.3.9
   Allantoate + 2 H+ + 2 H2O → (-)-Ureidoglycolate + CO2 + 2 Ammonium  (cytosol)

50. Ureidoglycolate dehydrogenase, EC 1.1.1.154, 1.1.1.350
   Nicotinamide adenine dinucleotide + (-)-Ureidoglycolate → H+ + Oxalureate + Nicotinamide adenine dinucleotide - reduced  (cytosol)

51. Altronate hydrolase, EC 4.2.1.7
   D-Altronate → 2-Dehydro-3-deoxy-D-gluconate + H2O  (cytosol)

52. L-arabinose isomerase, EC 5.3.1.4, 5.3.1.5
   arab-L ⇌ rbl-L  (cytosol)

53. L-ribulokinase (L-ribulose), EC 2.7.1.16
   ATP C10H12N5O13P3 + rbl-L → ADP C10H12N5O10P2 + H+ + ru5p-L  (cytosol)

54. Cinnamate dioxygenase, EC 1.14.12.19
   Trans-Cinnamate + H+ + Nicotinamide adenine dinucleotide - reduced + O2 → Nicotinamide adenine dinucleotide + Cis-3-(3-carboxyethenyl)-3,5-cyclohexadiene-1,2-diol  (cytosol)

55. 2,3-diaminopropionate amonnia lyase, EC 4.3.1.15
   2,3-diaminopropionate + H2O → Pyruvate + 2 Ammonium  (cytosol)

56. 2,3-dehydroadipyl-CoA hydratase, EC 4.2.1.17
   2,3-dehydroadipyl-CoA + H2O ⇌ (3S)-3-Hydroxyadipyl-CoA  (cytosol)

57. 2,3-dihydroxyphenylpropionate dehydrogenase, EC 1.3.1.87
   Cis-3-(3-carboxyethyl)-3,5-cyclohexadiene-1,2-diol + Nicotinamide adenine dinucleotide → H+ + 3-(2,3-Dihydroxyphenyl)propanoate + Nicotinamide adenine dinucleotide - reduced  (cytosol)

58. Dihydropteridine reductase, EC 1.5.1.34
   6,7-Dihydropteridine + 3 H+ + Nicotinamide adenine dinucleotide phosphate - reduced ⇌ 5,6,7,8-tetrahydropteridine + Nicotinamide adenine dinucleotide phosphate  (cytosol)

59. Dihydropteridine reductase (NADH), EC 1.5.1.34
   6,7-Dihydropteridine + 3 H+ + Nicotinamide adenine dinucleotide - reduced ⇌ 5,6,7,8-tetrahydropteridine + Nicotinamide adenine dinucleotide  (cytosol)

60. 2,5-diketo-D-gluconate reductase (NADH)
   2,5-diketo-D-gluconate + H+ + Nicotinamide adenine dinucleotide - reduced → 5-Dehydro-D-gluconate + Nicotinamide adenine dinucleotide  (cytosol)

61. 2,5-diketo-D-gluconate reductase (NADPH), EC 1.1.1, 1.1.1.215
   2,5-diketo-D-gluconate + H+ + Nicotinamide adenine dinucleotide phosphate - reduced → 5-Dehydro-D-gluconate + Nicotinamide adenine dinucleotide phosphate  (cytosol)

62. 2,3 dioxo-L-gulonate reductase, EC 1.1.1.130
   2,3-Dioxo-L-gulonate + H+ + Nicotinamide adenine dinucleotide - reduced → 3-Dehydro-L-gulonate + Nicotinamide adenine dinucleotide  (cytosol)

63. 3-keto-L-gulonate kinase, EC 2.7.1.53
   3-Dehydro-L-gulonate + ATP C10H12N5O13P3 → ADP C10H12N5O10P2 + H+ + 3-keto-L-gulonate-6-phosphate  (cytosol)

64. 3-keto-L-gulonate 6-phosphate decarboxylase, EC 4.1.1.85
   3-keto-L-gulonate-6-phosphate + H+ → CO2 + xu5p-L  (cytosol)

65. Deoxyribose-phosphate aldolase, EC 4.1.2.4
   2-Deoxy-D-ribose 5-phosphate → Acetaldehyde + Glyceraldehyde 3-phosphate  (cytosol)

66. Aldehyde dehydrogenase (acetaldehyde, NAD), EC 1.2.1.3, 1.2.1.5
   Acetaldehyde + H2O + Nicotinamide adenine dinucleotide → Acetate + 2 H+ + Nicotinamide adenine dinucleotide - reduced  (cytosol)

67. Aldehyde dehydrogenase (acetaldehyde, NADP), EC 1.2.1.-, 1.2.1.4, 1.2.1.5
   Acetaldehyde + H2O + Nicotinamide adenine dinucleotide phosphate → Acetate + 2 H+ + Nicotinamide adenine dinucleotide phosphate - reduced  (cytosol)

68. D(-)-tartrate dehydratase, EC 4.2.1.81
   tartr-D → H2O + Oxaloacetate  (cytosol)

69. L-fucose isomerase, EC 5.3.1.3
   fuc-L ⇌ fcl-L  (cytosol)

70. Beta-fructofuranosidase, EC 3.2.1.26
   H2O + Sucrose 6-phosphate → D-Glucose 6-phosphate + D-Fructose  (cytosol)

71. Fructoselysine phosphate deglycase
   Fructoselysine Phosphate + H2O ⇌ D-Glucose 6-phosphate + lys-L  (cytosol)

72. Alpha,alpha-trehalose-phosphate synthase (UDP-forming), EC 2.4.1.15
   D-Glucose 6-phosphate + UDPglucose → Alpha,alpha'-Trehalose 6-phosphate + H+ + UDP C9H11N2O12P2  (cytosol)

73. Trehalose-phosphatase, EC 3.1.3.12
   H2O + Alpha,alpha'-Trehalose 6-phosphate → Phosphate + Trehalose  (cytosol)

74. Fructose-1-phosphate kinase, EC 2.7.1.56
   ATP C10H12N5O13P3 + D-Fructose 1-phosphate → ADP C10H12N5O10P2 + H+ + D-Fructose 1,6-bisphosphate  (cytosol)

75. Fructoselysine 3-epimerase
   Psicoselysine ⇌ Fructoselysine  (cytosol)

76. Fructoselysine Kinase
   ATP C10H12N5O13P3 + Fructoselysine → ADP C10H12N5O10P2 + H+ + Fructoselysine Phosphate  (cytosol)

77. Glycerol-2-phosphate phosphatase, EC 3.1.3.19
   Glycerol 2-phosphate + H2O → Phosphate + Glycerol  (cytosol)

78. Glycerol 2-phosphate phosphatase (periplasmic), EC 3.1.3.19
   Glycerol 2-phosphate + H2O → Phosphate + Glycerol  (periplasm)

79. Galactarate dehydratase, EC 4.2.1.42
   galct-D → H2O + 5-Dehydro-4-deoxy-D-glucarate  (cytosol)

80. 5-dehydro-4-deoxyglucarate aldolase, EC 4.1.2.20
   5-Dehydro-4-deoxy-D-glucarate → Pyruvate + 2-Hydroxy-3-oxopropanoate  (cytosol)

81. Hydroxypyruvate isomerase, EC 5.3.1.22
   Hydroxypyruvate ⇌ 2-Hydroxy-3-oxopropanoate  (cytosol)

82. Tartronate semialdehyde reductase, EC 1.1.1, 1.1.1.60
   2-Hydroxy-3-oxopropanoate + H+ + Nicotinamide adenine dinucleotide - reduced ⇌ Nicotinamide adenine dinucleotide + (R)-Glycerate  (cytosol)

83. L-galactonate oxidoreductase, EC 1.1.1.
   galctn-L + Nicotinamide adenine dinucleotide → H+ + D-Tagaturonate + Nicotinamide adenine dinucleotide - reduced  (cytosol)

84. Glucuronate isomerase (D-galacturonate), EC 5.3.1.12
   D-Galacturonate ⇌ D-Tagaturonate  (cytosol)

85. Tagaturonate reductase, EC 1.1.1.58
   D-Altronate + Nicotinamide adenine dinucleotide ⇌ H+ + D-Tagaturonate + Nicotinamide adenine dinucleotide - reduced  (cytosol)

86. Galactonate dehydratase, EC 4.2.1.140, 4.2.1.6
   galctn-D → 2-Dehydro-3-deoxy-D-galactonate + H2O  (cytosol)

87. 2-dehydro-3-deoxygalactonokinase, EC 2.7.1.178, 2.7.1.58
   2-Dehydro-3-deoxy-D-galactonate + ATP C10H12N5O13P3 → ADP C10H12N5O10P2 + H+ + 2-Dehydro-3-deoxy-D-galactonate 6-phosphate  (cytosol)

88. Aldose-1-epimerase, EC 5.1.3.3
   gal-bD → D-Galactose  (periplasm)

89. A-galactosidase (melibiose), EC 3.2.1.22
   H2O + Melibiose C12H22O11 → D-Galactose + glc-D  (cytosol)

90. Gamma glutamyl putrescine synthase, EC 6.3.1.11
   ATP C10H12N5O13P3 + glu-L + Putrescine → ADP C10H12N5O10P2 + H+ + Gamma-glutamyl-putrescine + Phosphate  (cytosol)

91. Gamma glutamyl putrescine oxidase
   Gamma-glutamyl-putrescine + H2O + O2 → Hydrogen peroxide + Ammonium + Gamma-glutamyl-gamma-butyraldehyde  (cytosol)

92. Gamma-glutamyl-gamma aminobutyric acid dehydrogenase, EC 1.2.1.-
   Gamma-glutamyl-gamma-butyraldehyde + H2O + Nicotinamide adenine dinucleotide phosphate ⇌ 2 H+ + Nicotinamide adenine dinucleotide phosphate - reduced + Gamma-glutamyl-gamma aminobutyric acid  (cytosol)

93. Glucarate dehydratase, EC 4.2.1.40
   D-Glucarate → H2O + 5-Dehydro-4-deoxy-D-glucarate  (cytosol)

94. Galactitol-1-phosphate dehydrogenase, EC 1.1.1.251, 1.1.1.
   Galactitol 1-phosphate + Nicotinamide adenine dinucleotide ⇌ H+ + tag6p-D + Nicotinamide adenine dinucleotide - reduced  (cytosol)

95. Hexokinase (D-mannose:ATP), EC 2.7.1.1, 2.7.1.7
   ATP C10H12N5O13P3 + D-Mannose → ADP C10H12N5O10P2 + H+ + D-Mannose 6-phosphate  (cytosol)

96. Phosphomannomutase, EC 5.4.2.8
   D-Mannose 1-phosphate ⇌ D-Mannose 6-phosphate  (cytosol)

97. 4-hydroxy-2-oxopentanoate aldolase, EC 4.1.2, 4.1.2.n4, 4.1.3.39
   4-Hydroxy-2-oxopentanoate → Pyruvate + Acetaldehyde  (cytosol)

98. B-galactosidase, EC 3.2.1.108, 3.2.1.23
   H2O + Lactose C12H22O11 → D-Galactose + glc-D  (cytosol)

99. B-galactosidase, EC 3.2.1.108, 3.2.1.23
   H2O + Lactose C12H22O11 → glc-D + D-Galactose  (periplasm)

100. Lyxose isomerase, EC 5.3.1.-
   lyx-L → xylu-L  (cytosol)

101. L-xylulokinase, EC 2.7.1.53
   ATP C10H12N5O13P3 + xylu-L → ADP C10H12N5O10P2 + H+ + xu5p-L  (cytosol)

102. Mannonate oxidoreductase, EC 1.1.1.57
   D-Mannonate + Nicotinamide adenine dinucleotide ⇌ H+ + D-Fructuronate + Nicotinamide adenine dinucleotide - reduced  (cytosol)

103. 2-O-alpha-mannosyl-6-phosphate-D-glycerate hydrolase, EC 3.2.1.170
   H2O + 2(alpha-D-Mannosyl-6-phosphate)-D-glycerate → D-Mannose 6-phosphate + (R)-Glycerate  (cytosol)

104. 2-methylcitrate dehydratase, EC 4.2.1.79
   2-Methylcitrate → H2O + Cis-2-Methylaconitate  (cytosol)

105. 2-methylisocitrate dehydratase, EC 4.2.1.99
   Cis-2-Methylaconitate + H2O ⇌ Methylisocitrate  (cytosol)

106. Methylmalonyl-CoA mutase
   Succinyl-CoA → (S)-Methylmalonyl-CoA  (cytosol)

107. Methylmalonyl-CoA decarboxylase, EC 4.1.1.41, 4.1.1.9
   H+ + (S)-Methylmalonyl-CoA → CO2 + Propanoyl-CoA  (cytosol)

108. Phosphate acetyltransferase, EC 2.3.1.222, 2.3.1.8
   Phosphate + Propanoyl-CoA → Propanoyl phosphate + Coenzyme A  (cytosol)

109. 2-Oxobutanoate formate lyase, EC 2.3.1, 2.3.1.54
   2-Oxobutanoate + Coenzyme A → Propanoyl-CoA + Formate  (cytosol)

110. Formyl-CoA Transferase, EC 2.8.3.16
   Formyl-CoA(4-) + Oxalate ⇌ Formate + Oxalyl-CoA  (cytosol)

111. Oxalyl-CoA decarboxylase, EC 4.1.1.8
   H+ + Oxalyl-CoA → CO2 + Formyl-CoA(4-)  (cytosol)

112. Ring 1,2-phenylacetyl-CoA epoxidase (NADPH)
   H+ + Nicotinamide adenine dinucleotide phosphate - reduced + O2 + Phenylacetyl-CoA → Nicotinamide adenine dinucleotide phosphate + H2O + Ring 1,2-epoxyphenylacetyl-CoA  (cytosol)

113. Ring 1,2-epoxyphenylacetyl-CoA isomerase (oxepin-CoA forming)
   Ring 1,2-epoxyphenylacetyl-CoA ⇌ 2-oxepin-2(3H)-ylideneacetyl-CoA  (cytosol)

114. Phosphoglycolate phosphatase, EC 3.1.3.18
   2-Phosphoglycolate + H2O → Phosphate + Glycolate C2H3O3  (cytosol)

115. Glycolate oxidase
   Glycolate C2H3O3 + Ubiquinone-8 → Glyoxylate + Ubiquinol-8  (cytosol)

116. Glycolate oxidase
   Glycolate C2H3O3 + Menaquinone 8 → Menaquinol 8 + Glyoxylate  (cytosol)

117. Phytase (periplasm)
   6 H2O + Myo-Inositol hexakisphosphate → 6 Phosphate + Myo-Inositol  (periplasm)

118. Ribose 1-phosphokinase
   ATP C10H12N5O13P3 + Alpha-D-Ribose 1-phosphate → ADP C10H12N5O10P2 + H+ + D-Ribose 1,5-bisphosphate  (cytosol)

119. Ribose 5-phosphate phosphatase
   H2O + Alpha-D-Ribose 5-phosphate → rib-D + Phosphate  (cytosol)

120. Ribose 5-phosphate phosphatase
   H2O + Alpha-D-Ribose 5-phosphate → Phosphate + rib-D  (periplasm)

121. L-rhamnose isomerase, EC 5.3.1.14
   L-Rhamnose ⇌ L-Rhamnulose  (cytosol)

122. Rhamnulokinase, EC 2.7.1.5
   ATP C10H12N5O13P3 + L-Rhamnulose → ADP C10H12N5O10P2 + H+ + L-Rhamnulose 1-phosphate  (cytosol)

123. L(+)-tartrate dehydratase, EC 4.2.1.32
   tartr-L → H2O + Oxaloacetate  (cytosol)

124. Alpha,alpha-trehalase (periplasm), EC 3.2.1.28
   H2O + Trehalose → 2 glc-D  (periplasm)

125. UDP-N-acetyl-D-galactosamine pyrophosphohydrolase (periplasm), EC 3.6.1.45
   H2O + UDP-N-acetyl-D-galactosamine → UMP C9H11N2O9P + N-Acetyl-D-galactosamine 1-phosphate + 2 H+  (periplasm)

126. N-acetyl-D-galactosamine 1-phosphatase (periplasm), EC 3.1.3.10
   N-Acetyl-D-galactosamine 1-phosphate + H2O → N-Acetyl-D-galactosamine + Phosphate  (periplasm)

127. UDP-N-acetyl-D-glucosamine pyrophosphohydrolase (periplasm), EC 3.6.1.45
   H2O + UDP-N-acetyl-D-glucosamine → UMP C9H11N2O9P + N-Acetyl-D-glucosamine 1-phosphate + 2 H+  (periplasm)

128. N-acetyl-D-glucosamine 1-phosphatase (periplasm), EC 3.1.3.10
   N-Acetyl-D-glucosamine 1-phosphate + H2O → Phosphate + N-Acetyl-D-glucosamine  (periplasm)

129. UDPgalactose pyrophosphohydrolase, EC 3.6.1.45
   H2O + UDPgalactose → UMP C9H11N2O9P + Alpha-D-Galactose 1-phosphate + 2 H+  (periplasm)

130. D-galactose 1-phosphatase, EC 3.1.3.94
   Alpha-D-Galactose 1-phosphate + H2O → Phosphate + D-Galactose  (periplasm)

131. UDPglucose pyrophosphohydrolase, EC 3.6.1.45, 3.6.1.8, 3.6.1.9
   H2O + UDPglucose → UMP C9H11N2O9P + D-Glucose 1-phosphate + 2 H+  (periplasm)

132. UDP-D-glucuronate pyrophosphohydrolase (periplasm)
   H2O + UDP-D-glucuronate → UMP C9H11N2O9P + D-Glucuronate 1-phosphate + 2 H+  (periplasm)

133. Glucuronate 1-phosphate phosphatase (periplasm)
   D-Glucuronate 1-phosphate + H2O → D-Glucuronate + Phosphate  (periplasm)

134. Uridine hydrolase, EC 3.2.2.3
   H2O + Uridine → rib-D + Uracil  (cytosol)

135. Xylose isomerase, EC 5.3.1.5
   xyl-D ⇌ xylu-D  (cytosol)

136. Xylulokinase, EC 2.7.1.17
   ATP C10H12N5O13P3 + xylu-D → ADP C10H12N5O10P2 + H+ + xu5p-D  (cytosol)

Subsystem: Alternate Carbon Metabolism